One subsystem of ZS_bin_23_pep (JianfengLiu1/Biohydrogen_GEMs_iMeta), a genome-scale metabolic model of an organism or community that the file does not name: 3 reactions.
The model file names no subsystems; reactions are grouped by the subsystem or pathway that their identifiers have in BiGG, VMH, KEGG or MetaCyc, so a group may be only a fragment of its pathway.

- FAD + Octanoyl-CoA (n-C8:0CoA) ⇌ FADH2 + Trans-Oct-2-enoyl-CoA in the cytosol. Acyl-CoA dehydrogenase (octanoyl-CoA) (EC 1.3.3.6, 1.3.8.7, 1.3.8.8, 1.3.99.-, 1.3.99.3), no gene assigned.
- Decanoyl-CoA (n-C10:0CoA) + FAD ⇌ Trans-Dec-2-enoyl-CoA + FADH2 in the cytosol. Acyl-CoA dehydrogenase (decanoyl-CoA) (EC 1.3.99.3), no gene assigned.
- Tetradecenoyl-CoA (n-C14:1CoA) ⇌ Trans-Tetradec-2-enoyl-CoA in the cytosol. 3-cis-2-trans-enoyl-CoA isomerase (EC 5.3.3.8), no gene assigned.

Subsystem: Membrane Lipid Metabolism